Folate metabolism in Streptococcus sobrinus TCI 13
Subsystem of AGORA2 Streptococcus sobrinus TCI 13, a genome-scale metabolic model of Streptococcus sobrinus TCI 13, version 2.01. It holds 18 reactions and 11 genes.

1. dihydroneopterin aldolase, EC 4.1.2.25
   Dihydroneopterin -> 2-Amino-4-hydroxy-6-hydroxymethyl-7,8-dihydropteridine + glycolaldehyde  (cytosol)
   Genes: IYW_RS0103995

2. dihydropteroate synthase, EC 2.5.1.15
   2-Amino-4-hydroxy-6-hydroxymethyl-7,8-dihydropteridine + 4-Aminobenzoate -> Dihydropteroate + H2O  (cytosol)
   Genes: IYW_RS0103990

3. dihydrofolate synthase, EC 6.3.2.12
   ATP + Dihydropteroate + L-glutamate -> ADP + 7,8-Dihydrofolate + H+ + phosphate  (cytosol)
   Genes: (IYW_RS0103980 or IYW_RS0105140) and (IYW_RS0105140 or IYW_RS0103980)

4. dihydrofolate reductase, EC 1.5.1.3
   7,8-Dihydrofolate + NADP+ <-> Folate + NADPH  (cytosol)
   Genes: IYW_RS0108210

5. Dihydrofolate Reductase, EC 1.5.1.3
   7,8-Dihydrofolate + H+ + NADPH <-> NADP+ + 5,6,7,8-Tetrahydrofolate  (cytosol)
   Genes: IYW_RS0108210

6. TetrahydrofolateL-glutamate gamma-ligase (ADP-forming), EC 6.3.2.17
   ATP + L-glutamate + 5,6,7,8-Tetrahydrofolate -> ADP + H+ + phosphate + Tetrahydrofolyl-[Glu](2)  (cytosol)
   Genes: (IYW_RS0103980 or IYW_RS0105140) and (IYW_RS0105140 or IYW_RS0103980)

7. Formate-Tetrahydrofolate Ligase, EC 6.3.2.17
   ATP + Formate + 5,6,7,8-Tetrahydrofolate -> 10-Formyltetrahydrofolate + ADP + phosphate  (cytosol)
   Genes: IYW_RS0101430

8. Folylpolyglutamate Synthetase (10Fthf), EC 6.3.2.17
   10-Formyltetrahydrofolate + ATP + 4 L-glutamate -> 10-formyltetrahydrofolate-[Glu](5) + ADP + 3 H2O + H+ + phosphate  (cytosol)
   Genes: (IYW_RS0103980 or IYW_RS0105140) and (IYW_RS0105140 or IYW_RS0103980)

9. Methenyltetrahydrofolate Cyclohydrolase, EC 3.5.4.9
   H2O + 5,10-Methenyltetrahydrofolate <-> 10-Formyltetrahydrofolate + H+  (cytosol)
   Genes: IYW_RS0101430 or (IYW_RS0105900 and IYW_RS0105900)

10. 2-amino-4-hydroxy-6-hydroxymethyldihydropteridine diphosphokinase, EC 2.7.6.3
   2-Amino-4-hydroxy-6-hydroxymethyl-7,8-dihydropteridine + ATP -> 2-Amino-4-hydroxy-6-hydroxymethyl-7,8-dihydropteridine diphosphate + AMP + H+  (cytosol)
   Genes: IYW_RS0104000

11. dihydropteroate synthase, EC 2.5.1.15
   2-Amino-4-hydroxy-6-hydroxymethyl-7,8-dihydropteridine diphosphate + 4-Aminobenzoate -> Dihydropteroate + Diphosphate  (cytosol)
   Genes: IYW_RS0103990

12. 5-Formethyltetrahydrofolate Cyclo-Ligase, EC 6.3.3.2
   5-formyltetrahydrofolate(2-) + ATP -> ADP + 5,10-Methenyltetrahydrofolate + phosphate  (cytosol)
   Genes: IYW_RS0110185

13. Methylenetetrahydrofolate Dehydrogenase (NADP), EC 1.5.1.5
   5,10-Methylenetetrahydrofolate + NADP+ <-> 5,10-Methenyltetrahydrofolate + NADPH  (cytosol)
   Genes: IYW_RS0105900 and IYW_RS0105900

14. methylenetetrahydrofolate reductase NADPH2, EC 1.5.1.20
   5-Methyltetrahydrofolate + NADP+ <-> 2 H+ + 5,10-Methylenetetrahydrofolate + NADPH  (cytosol)
   Genes: IYW_RS0100615

15. GTP 7, 8-8, 9-Dihydrolase, EC 3.5.4.16
   GTP + H2O -> Formamidopyrimidine nucleoside triphosphate  (cytosol)
   Genes: IYW_RS0103985

16. Formamidopyrimidine Nucleoside Triphosphate 7, 8-8, 9-Dihydrolase, EC 3.5.4.16
   Formamidopyrimidine nucleoside triphosphate + H2O -> 2,5-Diaminopyrimidine nucleoside triphosphate + Formate + H+  (cytosol)
   Genes: IYW_RS0103985

17. GTP 7, 8-8, 9-Dihydrolase, EC 3.5.4.16
   2,5-Diaminopyrimidine nucleoside triphosphate -> 2,5-Diamino-6-(5-triphosphoryl-3,4-trihydroxy-2-oxopentyl)- amino-4-oxopyrimidine  (cytosol)
   Genes: IYW_RS0103985

18. 2-Amino-4-Hydroxy-6- (Erythro-1, 2, 3-Trihydroxypropyl) Dihydropteridine Triphosphate 7, 8-8, 9-Dihydrolase, EC 3.5.4.16
   7,8-dihydroneopterin 3-triphosphate(4-) + H2O -> 2,5-Diamino-6-(5-triphosphoryl-3,4-trihydroxy-2-oxopentyl)- amino-4-oxopyrimidine  (cytosol)
   Genes: IYW_RS0103985

Genes: IYW_RS0108210, IYW_RS0103980, IYW_RS0105140, IYW_RS0103995, IYW_RS0103990, IYW_RS0110185, IYW_RS0101430, IYW_RS0104000, IYW_RS0100615, IYW_RS0105900, IYW_RS0103985